One subsystem of Pseudomonas_putida_KT2440_SEED_model (yw595/SEED), a genome-scale metabolic model of Pseudomonas putida KT2440: 13 reactions and 14 genes.
The model file names no subsystems; reactions are grouped by the subsystem or pathway that their identifiers have in BiGG, VMH, KEGG or MetaCyc, so a group may be only a fragment of its pathway.

reaction | equation | compartment | EC | gene rule | PMID
1-(5-Phospho-D-ribosyl)-ATP:pyrophosphate phosphoribosyl-transferase | ATP + PRPP -> PPi + Phosphoribosyl-ATP | cytosol | 2.4.2.17 | peg.956 | -
Phosphoribosyl-ATP pyrophosphohydrolase | H2O + Phosphoribosyl-ATP -> PPi + Phosphoribosyl-AMP | cytosol | 3.6.1.31 | peg.4946 | -
1-(5-phospho-D-ribosyl)-AMP 1,6-hydrolase | H2O + Phosphoribosyl-AMP <-> phosphoribosylformiminoaicar-phosphate | cytosol | 3.5.4.19 | peg.4945 | -
N-(5'-Phospho-D-ribosylformimino)-5-amino-1- | phosphoribosylformiminoaicar-phosphate <-> phosphoribulosylformimino-AICAR-phosphate | cytosol | 5.3.1.16 | peg.289 | -
Imidazole-glycerol-3-phosphate synthase | L-Glutamine + phosphoribulosylformimino-AICAR-phosphate -> L-Glutamate + H+ + D-erythro-imidazol-glycerol-phosphate + AICAR | cytosol | 2.4.2.-, 4.1.3.-, 4.3.2.10 | peg.290 and peg.287 | -
5-Amino-2-oxopentanoate:2-oxoglutarate aminotransferase | 2-Oxoglutarate + L-histidinol-phosphate <-> L-Glutamate + imidazole acetol-phosphate | cytosol | 2.6.1.9 | peg.958 | -
N-Formyl-L-glutamate amidohydrolase | H2O + N-Formyl-L-glutamate <-> L-Glutamate + Formate | cytosol | 3.5.1.68 | peg.4960 | -
D-erythro-1-(Imidazol-4-yl)glycerol 3-phosphate hydro-lyase | D-erythro-imidazol-glycerol-phosphate -> H2O + imidazole acetol-phosphate | cytosol | 4.2.1.19 | peg.286 | -
L-Histidine ammonia-lyase | L-Histidine -> NH3 + Urocanate | cytosol | 4.3.1.3 | peg.4963 | -
4,5-Dihydro-4-oxo-5-imidazolepropanoate hydro-lyase | 4-Imidazolone-5-propanoate <-> H2O + Urocanate | cytosol | 4.2.1.49 | peg.4964 | -
L-Histidinol-phosphate phosphohydrolase | H2O + L-histidinol-phosphate -> Phosphate + H+ + L-Histidinol | cytosol | 3.1.3.15 | peg.59 | -
4-imidazolone-5-propanoate amidohydrolase | H2O + 4-Imidazolone-5-propanoate -> N-Formimino-L-glutamate | cytosol | 3.5.2.7 | peg.4961 | -
N-Formimino-L-glutamate iminohydrolase | H2O + N-Formimino-L-glutamate <-> NH3 + N-Formyl-L-glutamate | cytosol | 3.5.3.13 | peg.4967 | -

Subsystem: Histidine metabolism